Glyoxylate shunt in Mycobacterium tuberculosis H37Rv
Subsystem of Galagan2015 (erolkavvas/iEK1011_materials), a genome-scale metabolic model of Mycobacterium tuberculosis H37Rv. It holds 5 reactions and 6 genes.

1. isocitrate lyase ICL1 (aceA or icl gene) or ILC2  (aceAa and aceAb genes). Note that In Mycobacterium tuberculosis strain CDC1551, aceA exists as a single gene (R102)
   ICIT -> GLX + SUCC  (cytoplasm)
   Genes: icl1 [Rv0467] or (aceAa [Rv1915] and aceAb [Rv1916])

2. malate synthase (R103)
   ACCOA + GLX -> MAL + COA  (cytoplasm)
   Genes: glcB [Rv1837c]

3. 4-hydroxy-2-oxoglutarate aldolase (R141)
   HYDROXYAKG <-> GLX + PYR  (cytoplasm)
   Genes: htrA [Rv1223]

4. glycolaldehyde dehydrogenase (R104)
   GLAL + NAD -> GLYCOLATE + NADH  (cytoplasm)

5. (S)-2-hydroxy-acid oxidase (R105)
   GLYCOLATE + O2 -> GLX + H2O2  (cytoplasm)
   Genes: Rv1257c